Folate biosynthesis in Parabacteroides distasonis CL03T12C09
Subsystem of 999416.50 (emmamglass/PATHGENN), a genome-scale metabolic model of Parabacteroides distasonis CL03T12C09. It holds 16 reactions and 20 genes.
The model file names no subsystems; reactions are grouped by the subsystem or pathway that their identifiers have in BiGG, VMH, KEGG or MetaCyc, so a group may be only a fragment of its pathway.
Identifiers like str:Sterm_1683 are KEGG genes, often of other species, which seem to stand in for this genome's matching genes.

1. Molybdenum Cofactor Biosynthesis Protein 1, EC 4.1.99.18
   H2O + GTP -> 8-amino-2,12,12-trihydroxy-4,4a,5a,6,9,10,11,11a,12,12a-decahydro-[1,3,2]dioxaphosphinino[4',5':5,6]pyrano[3,2-g]pteridine 2-oxide + PPi + H+  (cytosol)
   Genes: str:Sterm_1683 or coz:A3Q34_07680 or dto:TOL2_C10690 or mtuh:I917_06110 or csep:CP523_15675

2. Gtp 8,9-Hydrolase, EC 3.5.4.16
   H2O + GTP -> Formamidopyrimidine nucleoside triphosphate + H+  (cytosol)
   Genes: wsu:WS2117 or pdi:BDI_2693 or hmr:Hipma_1247

3. Formamidopyrimidine Nucleoside Triphosphate Amidohydrolase, EC 3.5.4.16
   H2O + Formamidopyrimidine nucleoside triphosphate <-> 2,5-Diaminopyrimidine nucleoside triphosphate + Formate + H+  (cytosol)
   Genes: wsu:WS2117 or pdi:BDI_2693 or hmr:Hipma_1247

4. 2,5-Diaminopyrimidine Nucleoside Triphosphate Mutase, EC 3.5.4.16
   2,5-Diaminopyrimidine nucleoside triphosphate <-> 2,5-Diamino-6-(5'-triphosphoryl-3',4'-trihydroxy-2'-oxopentyl)- amino-4-oxopyrimidine  (cytosol)
   Genes: wsu:WS2117 or pdi:BDI_2693 or hmr:Hipma_1247

5. 2-Amino-4-Hydroxy-6-(Erythro-1,2,3-Trihydroxypropyl) Dihydropteridine Triphosphate Hydrolase, EC 3.5.4.16
   2,5-Diamino-6-(5'-triphosphoryl-3',4'-trihydroxy-2'-oxopentyl)- amino-4-oxopyrimidine -> H2O + 7,8-Dihydroneopterin 3'-triphosphate  (cytosol)
   Genes: wsu:WS2117 or pdi:BDI_2693 or hmr:Hipma_1247

6. 2-Amino-4-Hydroxy-6-(Erythro-1,2,3-Trihydroxypropyl) Dihydropteridine Triphosphate Phosphohydrolase (Alkaline Optimum), EC 3.1.3.1
   7,8-Dihydroneopterin 3'-triphosphate + 3 H2O -> Dihydroneopterin + 3 Phosphate + 2 H+  (cytosol)
   Genes: llm:llmg_1854 or parc:CI960_08245 or pdi:BDI_3180

7. Dihydroneopterin Aldolase, EC 4.1.2.25
   Dihydroneopterin <-> Glycolaldehyde + 6-hydroxymethyl dihydropterin  (cytosol)
   Genes: pdi:BDI_0005

8. 2-Amino-4-hydroxy-6-hydroxymethyl-7,8-dihydropteridine:4-, EC 2.5.1.15
   6-hydroxymethyl dihydropterin + ABEE <-> H2O + Dihydropteroate  (cytosol)
   Genes: parc:CI960_22930

9. 7,8-dihydrofolate synthetase, EC 6.3.2.12, 6.3.2.17
   ATP + L-Glutamate + Dihydropteroate -> Dihydrofolate + ADP + Phosphate + H+  (cytosol)
   Genes: erm:EYR00_09860 or parc:CI960_07545

10. 2-amino-4-hydroxy-6-hydroxymethyldihydropteridine diphosphokinase, EC 2.7.6.3
   ATP + 6-hydroxymethyl dihydropterin <-> AMP + 2 H+ + 2-Amino-4-hydroxy-6-hydroxymethyl-7-8-dihydropteridinediphosphate  (cytosol)
   Genes: parc:CI960_18235

11. (2-amino-4-hydroxy-7,8-dihydropteridin-6-yl)methyl-diphosphate:4-aminobenzoate 2-amino-4-hydroxydihydropteridine-6-methenyltransferase, EC 2.5.1.15
   ABEE + 2-Amino-4-hydroxy-6-hydroxymethyl-7-8-dihydropteridinediphosphate -> Dihydropteroate + PPi  (cytosol)
   Genes: parc:CI960_22930

12. 2-Amino-4-Hydroxy-6-(Erythro-1,2,3-Trihydroxypropyl) Dihydropteridine Triphosphate Lyase, EC 4.2.3.12
   7,8-Dihydroneopterin 3'-triphosphate <-> 6-Pyruvoyltetrahydropterin + Triphosphate  (cytosol)
   Genes: pdi:BDI_1299

13. 7,8-Dihydroneopterin 3'-Triphosphate Acetaldehyde-Lyase (6-Carboxy-5,6,7,8-Tetrahydropterin And Triphosphate-Forming), EC 4.1.2.50
   H2O + 7,8-Dihydroneopterin 3'-triphosphate <-> 2-amino-4-oxo-3,4,5,6,7,8-hexahydropteridine-6-carboxylate + H+ + Acetaldehyde + Triphosphate  (cytosol)
   Genes: pdi:BDI_1299

14. Aminodeoxychorismate Synthase, EC 2.6.1.85
   L-Glutamine + Chorismate <-> ADC + L-Glutamate  (cytosol)
   Genes: parc:CI960_09585

15. Aminodeoxychorismate Lyase, EC 4.1.3.38
   ADC -> Pyruvate + H+ + ABEE  (cytosol)
   Genes: parc:CI960_09580

16. 7-carboxy-7-carbaguanine:ammonia ligase (ADP-forming), EC 6.3.4.20
   2-amino-4-oxo-4,7-dihydro-3H-pyrrolo[2,3-d]pyrimidine-5-carboxylate + ATP + NH3 -> 7-Cyano-7-deazaguanine + H2O + ADP + Phosphate + H+  (cytosol)
   Genes: pdi:BDI_3912

Genes: parc:CI960_22930, llm:llmg_1854, parc:CI960_08245, pdi:BDI_3180, str:Sterm_1683, coz:A3Q34_07680, dto:TOL2_C10690, mtuh:I917_06110, csep:CP523_15675, erm:EYR00_09860, parc:CI960_07545, wsu:WS2117, pdi:BDI_2693, hmr:Hipma_1247, pdi:BDI_1299, parc:CI960_09585, pdi:BDI_3912, parc:CI960_18235, parc:CI960_09580, pdi:BDI_0005